One subsystem of Path2Models BMID000000142074, a genome-scale metabolic model of Chlamydophila psittaci (strain ATCC VR-125 / 6BC): 16 reactions and 18 genes.
The model assigns no subsystems; reactions are grouped by the KEGG pathway of their KEGG reaction, so a group may be only a fragment of its pathway. Arrows are two-way because the pipeline did not curate directions.

1. D-fructose-1,6-bisphosphate D-glyceraldehyde-3-phosphate-lyase (glycerone-phosphate-forming), EC 4.1.2.13
   D-fructofuranose 1,6-bisphosphate(4-) <-> D-glyceraldehyde 3-phosphate + glycerone phosphate  (intracellular)
   Genes: G5O_RS07655 [G5O_0535] or MetaCyc_GC1A_417_MONOMER

2. D-glyceraldehyde-3-phosphate:NAD+ oxidoreductase (phosphorylating), EC 1.2.1.12, 1.2.1.13, 1.2.1.59
   H(+) + NADH(2-) + 3-phosphonato-D-glyceroyl phosphate(4-) <-> D-glyceraldehyde 3-phosphate + NAD(+) + phosphate  (intracellular)
   Genes: gap [G5O_0133] or MetaCyc_GC1A_438_MONOMER

3. D-glyceraldehyde-3-phosphate aldose-ketose-isomerase, EC 5.3.1.1
   glycerone phosphate <-> D-glyceraldehyde 3-phosphate  (intracellular)
   Genes: tpiA [G5O_0345] or MetaCyc_GC1A_319_MONOMER

4. Sedoheptulose-7-phosphate:D-glyceraldehyde-3-phosphate glycolaldehyde transferase, EC 2.2.1.1
   sedoheptulose 7-phosphate(2-) + D-glyceraldehyde 3-phosphate <-> D-xylulose 5-phosphate(2-) + D-ribose 5-phosphate  (intracellular)
   Genes: tkt [G5O_0914] or MetaCyc_GC1A_1092_MONOMER

5. D-ribose-5-phosphate aldose-ketose-isomerase, EC 5.3.1.20, 5.3.1.6
   D-ribulose 5-phosphate(2-) <-> D-ribose 5-phosphate  (intracellular)
   Genes: rpiA [G5O_0669] or MetaCyc_GC1A_180_MONOMER

6. D-Ribulose-5-phosphate 3-epimerase, EC 5.1.3.1
   D-xylulose 5-phosphate(2-) <-> D-ribulose 5-phosphate(2-)  (intracellular)
   Genes: rpe [G5O_0589] or MetaCyc_GC1A_507_MONOMER

7. D-Fructose 6-phosphate:D-glyceraldehyde-3-phosphate glycolaldehyde transferase, EC 2.2.1.1
   D-xylulose 5-phosphate(2-) + D-erythrose 4-phosphate(2-) <-> D-glyceraldehyde 3-phosphate + beta-D-fructofuranose 6-phosphate(2-)  (intracellular)
   Genes: tkt [G5O_0914] or MetaCyc_GC1A_1092_MONOMER

8. D-glyceraldehyde-3-phosphate:NADP+ oxidoreductase (phosphorylating), EC 1.2.1.13, 1.2.1.59
   H(+) + 3-phosphonato-D-glyceroyl phosphate(4-) + NADPH <-> NADP(+) + D-glyceraldehyde 3-phosphate + phosphate  (intracellular)
   Genes: gap [G5O_0133]

9. (S)-malate:NADP+ oxidoreductase, EC 1.1.1.299, 1.1.1.82
   H(+) + oxaloacetate + NADPH <-> NADP(+) + (S)-malate  (intracellular)
   Genes: G5O_RS08805 [G5O_0769]

10. (S)-malate:NAD+ oxidoreductase, EC 1.1.1.299, 1.1.1.37, 1.1.1.38
   H(+) + NADH(2-) + oxaloacetate <-> NAD(+) + (S)-malate  (intracellular)
   Genes: G5O_RS08805 [G5O_0769]

11. D-Fructose-1,6-bisphosphate 1-phosphohydrolase, EC 3.1.3.11
   H2O + D-fructofuranose 1,6-bisphosphate(4-) <-> beta-D-fructofuranose 6-phosphate(2-) + phosphate  (intracellular)
   Genes: G5O_RS08170 [G5O_0640]

12. Sedoheptulose 1,7-bisphosphate D-glyceraldehyde-3-phosphate-lyase, EC 4.1.2.-, 4.1.2.13
   D-erythrose 4-phosphate(2-) + glycerone phosphate <-> sedoheptulose 1,7-bisphosphate(4-)  (intracellular)
   Genes: G5O_RS07655 [G5O_0535]

13. ATP:3-phospho-D-glycerate 1-phosphotransferase, EC 2.7.2.3
   3-phosphonato-D-glyceroyl phosphate(4-) + ADP <-> 3-phospho-D-glycerate + ATP  (intracellular)
   Genes: G5O_RS05475 [G5O_0077] or MetaCyc_GC1A_824_MONOMER

14. ATP:oxaloacetate carboxy-lyase (transphosphorylating;phosphoenolpyruvate-forming), EC 4.1.1.49
   CO(2) + ADP + phosphoenolpyruvate <-> ATP + oxaloacetate  (intracellular)
   Genes: G5O_RS09725 [G5O_0963]

15. phosphate:oxaloacetate carboxy-lyase (adding phosphate;phosphoenolpyruvate-forming), EC 4.1.1.31
   H(+) + oxaloacetate + phosphate <-> CO(2) + H2O + phosphoenolpyruvate  (intracellular)
   Genes: G5O_RS09725 [G5O_0963]

16. L-Aspartate:2-oxoglutarate aminotransferase, EC 2.6.1.1
   oxaloacetate + L-glutamate <-> 2-oxoglutarate + L-aspartate(1-)  (intracellular)
   Genes: MetaCyc_GC1A_311_MONOMER

Genes: G5O_RS07655, MetaCyc_GC1A_417_MONOMER, gap, MetaCyc_GC1A_438_MONOMER, tpiA, MetaCyc_GC1A_319_MONOMER, G5O_RS05475, MetaCyc_GC1A_824_MONOMER, G5O_RS08805, tkt, MetaCyc_GC1A_1092_MONOMER, rpiA, MetaCyc_GC1A_180_MONOMER, rpe, MetaCyc_GC1A_507_MONOMER, G5O_RS09725, G5O_RS08170, MetaCyc_GC1A_311_MONOMER

Subsystem: Carbon fixation in photosynthetic organisms